Phenylalanine, tyrosine and tryptophan biosynthesis in Prevotella sp. Marseille-P4119 (metagenomic species pangenome msp_0651)
Subsystem of Gut microbiome atlas model msp_0651, a genome-scale metabolic model of Prevotella sp. Marseille-P4119 (metagenomic species pangenome msp_0651). It holds 18 reactions.
The model file names no subsystems; reactions are grouped by the subsystem or pathway that their identifiers have in BiGG, VMH, KEGG or MetaCyc, so a group may be only a fragment of its pathway.

- L-Serine + indol => H2O + L-Tryptophan in the cytosol. L-Serine hydro-lyase (adding indoleglycerol-phosphate) (EC 4.2.1.20), no gene assigned.
- H+ + Pretyrosine => H2O + CO2 + L-Phenylalanine in the cytosol. L-Arogenate hydro-lyase (decarboxylating) (EC 4.2.1.51, 4.2.1.91), no gene assigned.
- H2O + Phosphoenolpyruvate + D-Erythrose4-phosphate => Phosphate + H+ + DAHP in the cytosol. Phosphoenolpyruvate:D-erythrose-4-phosphate (EC 2.5.1.54, 4.1.2.15), no gene assigned.
- DAHP => Phosphate + H+ + 5-Dehydroquinate in the cytosol. 2-Dehydro-3-deoxy-D-arabino-heptonate 7-phosphate phosphate-lyase (EC 4.2.3.4, 4.6.1.3), no gene assigned.
- 5-Dehydroquinate => H2O + 3-Dehydroshikimate in the cytosol. 3-Dehydroquinate hydro-lyase (EC 4.2.1.10), no gene assigned.
- NADP + Shikimate <=> NADPH + H+ + 3-Dehydroshikimate in the cytosol. Shikimate:NADP+ 5-oxidoreductase (EC 1.1.1.25, 1.1.1.282), no gene assigned.
- Glyceraldehyde3-phosphate + indol => Indoleglycerol phosphate in the cytosol. (1S,2R)-1-C-(indol-3-yl)glycerol 3-phosphate (EC 4.1.2.8, 4.2.1.20), no gene assigned.
- ATP + Shikimate => ADP + 3-phosphoshikimate in the cytosol. ATP:shikimate 3-phosphotransferase (EC 2.7.1.71), no gene assigned.
- Phosphoenolpyruvate + 3-phosphoshikimate <=> Phosphate + H+ + 5-O--1-Carboxyvinyl-3-phosphoshikimate in the cytosol. Phosphoenolpyruvate:3-phosphoshikimate (EC 2.5.1.19), no gene assigned.
- 5-O--1-Carboxyvinyl-3-phosphoshikimate => Phosphate + H+ + Chorismate in the cytosol. 5-O-(1-Carboxyvinyl)-3-phosphoshikimate phosphate-lyase (EC 4.2.3.5), no gene assigned.
- NH3 + Chorismate => H2O + Pyruvate + H+ + Anthranilate in the cytosol. Chorismate pyruvate-lyase (amino-accepting) (EC 4.1.3.27), no gene assigned.
- Anthranilate + PRPP => PPi + N-5-phosphoribosyl-anthranilate in the cytosol. N-(5-Phospho-D-ribosyl)anthranilate:pyrophosphate (EC 2.4.2.18), no gene assigned.
- N-5-phosphoribosyl-anthranilate <=> 1-(2-carboxyphenylamino)-1-deoxyribulose 5-phosphate in the cytosol. N-(5-Phospho-beta-D-ribosyl)anthranilate ketol-isomerase (EC 5.3.1.24), no gene assigned.
- H+ + 1-(2-carboxyphenylamino)-1-deoxyribulose 5-phosphate => H2O + CO2 + Indoleglycerol phosphate in the cytosol. 1-(2-Carboxyphenylamino)-1-deoxy-D-ribulose-5-phosphate (EC 4.1.1.48), no gene assigned.
- L-Glutamine + Chorismate => Pyruvate + L-Glutamate + H+ + Anthranilate in the cytosol. Chorismate pyruvate-lyase (amino-accepting) (EC 4.1.3.27), no gene assigned.
- Chorismate => Prephenate in the cytosol. Chorismate pyruvatemutase (EC 5.4.99.5), no gene assigned.
- H+ + Prephenate => H2O + CO2 + Phenylpyruvate in the cytosol. Prephenate hydro-lyase (decarboxylating) (EC 4.2.1.51, 4.2.1.91), no gene assigned.
- NAD + Prephenate => NADH + CO2 + p-hydroxyphenylpyruvate in the cytosol. Prephenate:NAD+ oxidoreductase(decarboxylating) (EC 1.3.1.12, 1.3.1.43, 1.3.1.52), no gene assigned.